A KEGG organism pathway
Organism: Plectropomus leopardus (leopard coralgrouper) (Eukaryotes > Animals > Fishes > other Teleostei)
The steps and any description are KEGG's general ones. This genome's genes are matched to them by orthology.

## Reaction sequence 1
1) beta-D-Glucose 6-phosphate => D-Glucono-1,5-lactone 6-phosphate. beta-D-Glucose 6-phosphate + NADP+ <=> D-Glucono-1,5-lactone 6-phosphate + NADPH + H+ (R02736, EC 1.1.1.363, 1.1.1.49). Catalysed by glucose-6-phosphate 1-dehydrogenase: 121946659, 121946730; hexose-6-phosphate dehydrogenase: h6pd (121949736). Alternatively: beta-D-Glucose 6-phosphate + NAD+ <=> D-Glucono-1,5-lactone 6-phosphate + NADH + H+ (R10907, EC 1.1.1.363). Catalysed by glucose-6-phosphate 1-dehydrogenase: 121946659, 121946730.
2) D-Glucono-1,5-lactone 6-phosphate => 6-Phospho-D-gluconate. D-Glucono-1,5-lactone 6-phosphate + H2O <=> 6-Phospho-D-gluconate (R02035, EC 3.1.1.31). Catalysed by 6-phosphogluconolactonase: pgls (121956542); hexose-6-phosphate dehydrogenase: h6pd.
3) 6-Phospho-D-gluconate => D-Ribulose 5-phosphate. 6-Phospho-D-gluconate + NADP+ <=> D-Ribulose 5-phosphate + CO2 + NADPH + H+ (R01528, EC 1.1.1.44). Catalysed by 6-phosphogluconate dehydrogenase: pgd (121946511). Alternatively: 6-Phospho-D-gluconate + NAD+ <=> D-Ribulose 5-phosphate + CO2 + NADH + H+ (R10221, EC 1.1.1.343). Catalysed by 6-phosphogluconate dehydrogenase: pgd.
4) D-Ribulose 5-phosphate <=> D-Xylulose 5-phosphate (R01529, EC 5.1.3.1). Catalysed by ribulose-phosphate 3-epimerase: rpe (121949245).
5) From the product of step 3: D-Ribulose 5-phosphate <=> D-Ribose 5-phosphate. D-Ribose 5-phosphate <=> D-Ribulose 5-phosphate (R01056, EC 5.3.1.6). Catalysed by ribose 5-phosphate isomerase A: rpia (121953737), 121966580.
6) D-Ribose 5-phosphate + D-Xylulose 5-phosphate <=> Sedoheptulose 7-phosphate + D-Glyceraldehyde 3-phosphate. Sedoheptulose 7-phosphate + D-Glyceraldehyde 3-phosphate <=> D-Ribose 5-phosphate + D-Xylulose 5-phosphate (R01641, EC 2.2.1.1). Catalysed by transketolase: tktb (121946898), 121947100, tkta (121951342).
7) Sedoheptulose 7-phosphate + D-Glyceraldehyde 3-phosphate <=> D-Erythrose 4-phosphate + D-Fructose 6-phosphate (R08575, EC 2.2.1.2). Catalysed by transaldolase: taldo1 (121946057).
8) D-Erythrose 4-phosphate + D-Xylulose 5-phosphate <=> D-Fructose 6-phosphate + D-Glyceraldehyde 3-phosphate. D-Fructose 6-phosphate + D-Glyceraldehyde 3-phosphate <=> D-Erythrose 4-phosphate + D-Xylulose 5-phosphate (R01067, EC 2.2.1.1). Catalysed by transketolase: tktb, 121947100, tkta.
9) D-Fructose 6-phosphate <=> alpha-D-Glucose 6-phosphate. alpha-D-Glucose 6-phosphate <=> D-Fructose 6-phosphate (R13199, EC 5.3.1.9). Catalysed by glucose-6-phosphate isomerase: gpib (121942891), gpia (121966093).
10) alpha-D-Glucose 6-phosphate <=> beta-D-Glucose 6-phosphate (R02739, EC 5.3.1.9). Catalysed by glucose-6-phosphate isomerase: gpib, gpia.

## Reaction sequence 2
1) alpha-D-Glucose => alpha-D-Glucose 6-phosphate. ATP + alpha-D-Glucose <=> ADP + alpha-D-Glucose 6-phosphate (R01786, EC 2.7.1.1, 2.7.1.2). Catalysed by hexokinase: 121942360, hk2 (121944859), 121952734, 121953002, hk1 (121953086); glucokinase: gck (121944522). Alternatively: alpha-D-Glucose + ADP <=> alpha-D-Glucose 6-phosphate + AMP (R09085, EC 2.7.1.147). Catalysed by ADP-dependent glucokinase: adpgk (121950689), adpgk2 (121950805).
2) alpha-D-Glucose 6-phosphate <=> D-Fructose 6-phosphate. Reaction R13199 (gpib, gpia), as in step 9 of reaction sequence 1.
3) D-Fructose 6-phosphate => D-Fructose 1,6-bisphosphate. ATP + D-Fructose 6-phosphate <=> ADP + D-Fructose 1,6-bisphosphate (R00756, EC 2.7.1.11). Catalysed by 6-phosphofructokinase 1: pfkma (121946726), pfkla (121948755), 121951200, pfkmb (121955665), pfkpa (121960841).
4) D-Fructose 1,6-bisphosphate <=> Glycerone phosphate + D-Glyceraldehyde 3-phosphate (R01068, EC 4.1.2.13). Catalysed by fructose-bisphosphate aldolase, class I: aldoca (121943106), aldob (121948511), aldocb (121952339), 121956416, aldoab (121958476).
5) Glycerone phosphate <=> D-Glyceraldehyde 3-phosphate. D-Glyceraldehyde 3-phosphate <=> Glycerone phosphate (R01015, EC 5.3.1.1). Catalysed by triosephosphate isomerase (TIM): tpi1b (121945293), tpi1a (121958271), 121965936.
6) D-Glyceraldehyde 3-phosphate <=> 3-Phospho-D-glyceroyl phosphate. D-Glyceraldehyde 3-phosphate + Orthophosphate + NAD+ <=> 3-Phospho-D-glyceroyl phosphate + NADH + H+ (R01061, EC 1.2.1.12). Catalysed by glyceraldehyde 3-phosphate dehydrogenase (phosphorylating): gapdh (121945281), 121957567.
7) 3-Phospho-D-glyceroyl phosphate <=> 3-Phospho-D-glycerate. ATP + 3-Phospho-D-glycerate <=> ADP + 3-Phospho-D-glyceroyl phosphate (R01512, EC 2.7.2.3). Catalysed by phosphoglycerate kinase: pgk1 (121952213).
8) 3-Phospho-D-glycerate <=> 2-Phospho-D-glycerate. 2-Phospho-D-glycerate <=> 3-Phospho-D-glycerate (R01518, EC 5.4.2.11). Catalysed by 2,3-bisphosphoglycerate-dependent phosphoglycerate mutase: pgam1b (121941983), 121954469, pgam2 (121959864).
9) 2-Phospho-D-glycerate <=> Phosphoenolpyruvate. 2-Phospho-D-glycerate <=> Phosphoenolpyruvate + H2O (R00658, EC 4.2.1.11). Catalysed by enolase 1/2/3: eno3 (121939045), 121945271, eno1a (121946690), 121958204, eno1b (121958934); enolase 4: eno4 (121955048).
10) Phosphoenolpyruvate => Pyruvate. ATP + Pyruvate <=> ADP + Phosphoenolpyruvate (R00200, EC 2.7.1.40). Catalysed by pyruvate kinase: pklr (121946164), pkmb (121950688), pkma (121965930).

## Reaction sequence 3
1) Acetyl-CoA + Oxaloacetate <=> Citrate. Citrate + CoA <=> Acetyl-CoA + H2O + Oxaloacetate (R00351, EC 2.3.3.1). Catalysed by citrate synthase: cs (121946505).
2) Citrate => Isocitrate. Citrate <=> cis-Aconitate + H2O (R01325, EC 4.2.1.3). Catalysed by aconitate hydratase: 121956104, aco2 (121958458), aco1 (121962361). Then: Isocitrate <=> cis-Aconitate + H2O (R01900, EC 4.2.1.3). Catalysed by aconitate hydratase: 121956104, aco2, aco1. Alternatively: Citrate <=> Isocitrate (R01324, EC 4.2.1.3). Catalysed by aconitate hydratase: 121956104, aco2, aco1.
3) Isocitrate => 2-Oxoglutarate. Isocitrate + NADP+ <=> Oxalosuccinate + NADPH + H+ (R01899, EC 1.1.1.42). Catalysed by isocitrate dehydrogenase: idh1 (121949344), idh2 (121949762), 121961704. Then: Oxalosuccinate <=> 2-Oxoglutarate + CO2 (R00268, EC 1.1.1.42). Catalysed by isocitrate dehydrogenase: idh1, idh2, 121961704. Alternatively: Isocitrate + NADP+ <=> 2-Oxoglutarate + CO2 + NADPH + H+ (R00267, EC 1.1.1.42). Catalysed by isocitrate dehydrogenase: idh1, idh2, 121961704. Alternatively: Isocitrate + NAD+ <=> 2-Oxoglutarate + CO2 + NADH + H+ (R00709, EC 1.1.1.41). Catalysed by isocitrate dehydrogenase (NAD+): idh3g (121946840), 121947067, idh3a (121949743), idh3b (121954686).
4) 2-Oxoglutarate + Enzyme N6-(lipoyl)lysine => [Dihydrolipoyllysine-residue succinyltransferase] S-succinyldihydrolipoyllysine. 2-Oxoglutarate + Thiamin diphosphate <=> 3-Carboxy-1-hydroxypropyl-ThPP + CO2 (R00621, EC 1.2.4.2). Catalysed by 2-oxoglutarate dehydrogenase E1 component: ogdhl (121954633). Then: 3-Carboxy-1-hydroxypropyl-ThPP + Enzyme N6-(lipoyl)lysine <=> [Dihydrolipoyllysine-residue succinyltransferase] S-succinyldihydrolipoyllysine + Thiamin diphosphate (R03316, EC 1.2.4.2). Catalysed by 2-oxoglutarate dehydrogenase E1 component: ogdhl. Alternatively: 2-Oxoglutarate + Enzyme N6-(lipoyl)lysine <=> [Dihydrolipoyllysine-residue succinyltransferase] S-succinyldihydrolipoyllysine + CO2 (R01700, EC 1.2.4.2). Catalysed by 2-oxoglutarate dehydrogenase E1 component: ogdhl.
5) [Dihydrolipoyllysine-residue succinyltransferase] S-succinyldihydrolipoyllysine => Succinyl-CoA + Enzyme N6-(dihydrolipoyl)lysine. Succinyl-CoA + Enzyme N6-(dihydrolipoyl)lysine <=> CoA + [Dihydrolipoyllysine-residue succinyltransferase] S-succinyldihydrolipoyllysine (R02570, EC 2.3.1.61). Catalysed by 2-oxoglutarate dehydrogenase E2 component (dihydrolipoamide succinyltransferase): dlst (121953966), 121955220.
6) Enzyme N6-(dihydrolipoyl)lysine => Enzyme N6-(lipoyl)lysine. Enzyme N6-(dihydrolipoyl)lysine + NAD+ <=> Enzyme N6-(lipoyl)lysine + NADH + H+ (R07618, EC 1.8.1.4). Catalysed by dihydrolipoyl dehydrogenase: dld (121956883).
7) Succinyl-CoA <=> Succinate. GTP + Succinate + CoA <=> GDP + Orthophosphate + Succinyl-CoA (R00432, EC 6.2.1.4). Catalysed by succinyl-CoA synthetase alpha subunit: suclg1 (121942591); succinyl-CoA synthetase beta subunit: sucla2 (121949026), suclg2 (121949823). Alternatively: ITP + Succinate + CoA <=> IDP + Orthophosphate + Succinyl-CoA (R00727, EC 6.2.1.4). Catalysed by succinyl-CoA synthetase alpha subunit: suclg1; succinyl-CoA synthetase beta subunit: sucla2, suclg2.
8) Succinate <=> Fumarate. Quinone + Succinate <=> Hydroquinone + Fumarate (R02164, EC 1.3.5.1). Catalysed by succinate dehydrogenase (ubiquinone) flavoprotein subunit: sdha (121945457); succinate dehydrogenase (ubiquinone) iron-sulfur subunit: 121947028, sdhb (121956469), 121965683; succinate dehydrogenase (ubiquinone) cytochrome b560 subunit: sdhc (121951583); succinate dehydrogenase (ubiquinone) membrane anchor subunit: 121938732, 121943166.
9) Fumarate <=> (S)-Malate. (S)-Malate <=> Fumarate + H2O (R01082, EC 4.2.1.2). Catalysed by fumarate hydratase, class II: fh (121937915).
10) (S)-Malate <=> Oxaloacetate. (S)-Malate + NAD+ <=> Oxaloacetate + NADH + H+ (R00342, EC 1.1.1.37). Catalysed by malate dehydrogenase: mdh1ab (121954839); malate dehydrogenase: mdh2 (121945612).

## Reaction sequence 4
1) Glycine + Lipoylprotein <=> [Protein]-S8-aminomethyldihydrolipoyllysine + CO2 (R03425, EC 1.4.4.2). Catalysed by glycine cleavage system P protein (glycine dehydrogenase): gldc (121944847).
2) [Protein]-S8-aminomethyldihydrolipoyllysine + Tetrahydrofolate <=> Dihydrolipoylprotein + 5,10-Methylenetetrahydrofolate + Ammonia (R04125, EC 2.1.2.10). Catalysed by glycine cleavage system T protein (aminomethyltransferase): amt (121946991).
3) Dihydrolipoylprotein => Lipoylprotein. Dihydrolipoylprotein + NAD+ <=> Lipoylprotein + NADH + H+ (R03815, EC 1.8.1.4). Catalysed by dihydrolipoyl dehydrogenase: dld.
4) From the substrate of step 2: Glycine + Tetrahydrofolate => Ammonia + 5,10-Methylenetetrahydrofolate. Glycine + Tetrahydrofolate + NAD+ <=> 5,10-Methylenetetrahydrofolate + Ammonia + CO2 + NADH + H+ (R01221, EC 1.4.1.27). Catalysed by glycine cleavage system P protein (glycine dehydrogenase): gldc; dihydrolipoyl dehydrogenase: dld; glycine cleavage system T protein (aminomethyltransferase): amt; glycine cleavage system H protein: gcshb (121944525), 121950673.

## Reaction sequence 5
1) 3-Phospho-D-glycerate => 3-Phosphonooxypyruvate. 3-Phospho-D-glycerate + NAD+ <=> 3-Phosphonooxypyruvate + NADH + H+ (R01513, EC 1.1.1.95). Catalysed by D-3-phosphoglycerate dehydrogenase / 2-oxoglutarate reductase: phgdh (121949283).
2) 3-Phosphonooxypyruvate => O-Phospho-L-serine. O-Phospho-L-serine + 2-Oxoglutarate <=> 3-Phosphonooxypyruvate + L-Glutamate (R04173, EC 2.6.1.52). Catalysed by phosphoserine aminotransferase: psat1 (121944369).
3) O-Phospho-L-serine => L-Serine. O-Phospho-L-serine + H2O <=> L-Serine + Orthophosphate (R00582, EC 3.1.3.3). Catalysed by phosphoserine phosphatase: psph (121943286).

## Reaction sequence 6
1) Propanoyl-CoA => (S)-Methylmalonyl-CoA. ATP + Propanoyl-CoA + HCO3- <=> ADP + Orthophosphate + (S)-Methylmalonyl-CoA (R01859, EC 6.4.1.3). Catalysed by propionyl-CoA carboxylase alpha subunit: pcca (121954916); propionyl-CoA carboxylase beta subunit: pccb (121953513).
2) (S)-Methylmalonyl-CoA => (R)-Methylmalonyl-CoA. (R)-Methylmalonyl-CoA <=> (S)-Methylmalonyl-CoA (R02765, EC 5.1.99.1). Catalysed by methylmalonyl-CoA/ethylmalonyl-CoA epimerase: mcee (121948299).
3) (R)-Methylmalonyl-CoA <=> Succinyl-CoA (R00833, EC 5.4.99.2). Catalysed by methylmalonyl-CoA mutase: mmut (121955617).

## Reaction sequence 7 (genes listed for only part of it)
1) CO2 + D-Ribulose 1,5-bisphosphate => 3-Phospho-D-glycerate. Reaction R00024. No gene is listed for this step.
2) 3-Phospho-D-glycerate <=> 3-Phospho-D-glyceroyl phosphate. Reaction R01512 (pgk1), as in step 7 of reaction sequence 2.
3) 3-Phospho-D-glyceroyl phosphate <=> D-Glyceraldehyde 3-phosphate. Reaction R01061 (gapdh, 121957567), as in step 6 of reaction sequence 2.
4) D-Glyceraldehyde 3-phosphate <=> Glycerone phosphate. Reaction R01015 (tpi1b, tpi1a, 121965936), as in step 5 of reaction sequence 2.
5) D-Glyceraldehyde 3-phosphate + Glycerone phosphate <=> D-Fructose 1,6-bisphosphate. Reaction R01068 (aldoca, aldob, aldocb, 121956416, aldoab), as in step 4 of reaction sequence 2.
6) D-Fructose 1,6-bisphosphate => D-Fructose 6-phosphate. D-Fructose 1,6-bisphosphate + H2O <=> D-Fructose 6-phosphate + Orthophosphate (R00762, EC 3.1.3.11). Catalysed by fructose-1,6-bisphosphatase I: fbp2 (121944376), fbp1a (121944634), fbp1b (121959870).
7) D-Fructose 6-phosphate + D-Glyceraldehyde 3-phosphate <=> D-Erythrose 4-phosphate + D-Xylulose 5-phosphate. Reaction R01067 (tktb, 121947100, tkta), as in step 8 of reaction sequence 1.
8) D-Erythrose 4-phosphate + Glycerone phosphate => Sedoheptulose 1,7-bisphosphate. Sedoheptulose 1,7-bisphosphate <=> Glycerone phosphate + D-Erythrose 4-phosphate (R01829, EC 4.1.2.13). Catalysed by fructose-bisphosphate aldolase, class I: aldoca, aldob, aldocb, 121956416, aldoab.
9) From the product of step 7: D-Erythrose 4-phosphate + D-Fructose 6-phosphate <=> Sedoheptulose 7-phosphate + D-Glyceraldehyde 3-phosphate. Reaction R08575 (taldo1), as in step 7 of reaction sequence 1.
10) From the product of step 8: Sedoheptulose 1,7-bisphosphate => Sedoheptulose 7-phosphate. Reaction R01845. No gene is listed for this step.
11) Sedoheptulose 7-phosphate + D-Glyceraldehyde 3-phosphate <=> D-Ribose 5-phosphate + D-Xylulose 5-phosphate. Reaction R01641 (tktb, 121947100, tkta), as in step 6 of reaction sequence 1.
12) D-Ribose 5-phosphate <=> D-Ribulose 5-phosphate. Reaction R01056 (rpia, 121966580), as in step 5 of reaction sequence 1.
13) From the product of step 11: D-Xylulose 5-phosphate <=> D-Ribulose 5-phosphate. Reaction R01529 (rpe), as in step 4 of reaction sequence 1.
14) D-Ribulose 5-phosphate => D-Ribulose 1,5-bisphosphate. Reaction R01523. No gene is listed for this step.

## Reaction sequence 8 (genes listed for only part of it)
1) D-Ribulose 1,5-bisphosphate => 2-Phosphoglycolate + 3-Phospho-D-glycerate. Reaction R03140. No gene is listed for this step.
2) 2-Phosphoglycolate => Glycolate. 2-Phosphoglycolate + H2O <=> Glycolate + Orthophosphate (R01334, EC 3.1.3.18). Catalysed by phosphoglycolate phosphatase: pgp (121958887).
3) Glycolate + Oxygen <=> Glyoxylate + Hydrogen peroxide (R00475, EC 1.1.3.15). Catalysed by (S)-2-hydroxy-acid oxidase: hao2 (121949279), hao1 (121957056), 121967011.
4) Hydrogen peroxide => Oxygen. 2 Hydrogen peroxide <=> Oxygen + 2 H2O (R00009, EC 1.11.1.6). Catalysed by catalase: cat (121950053).
5) From the product of step 3: Glyoxylate + L-Glutamate => 2-Oxoglutarate + Glycine. Glycine + 2-Oxoglutarate <=> Glyoxylate + L-Glutamate (R00372, EC 2.6.1.44). Catalysed by alanine-glyoxylate transaminase / (R)-3-amino-2-methylpropionate-pyruvate transaminase: 121960191, 121960193; alanine-glyoxylate transaminase / serine-glyoxylate transaminase / serine-pyruvate transaminase: agxta (121941140), agxtb (121951646).
- Alternative to step 5: Glyoxylate => Glycine. L-Alanine + Glyoxylate <=> Pyruvate + Glycine (R00369, EC 2.6.1.44). Catalysed by alanine-glyoxylate transaminase / (R)-3-amino-2-methylpropionate-pyruvate transaminase: 121960191, 121960193; alanine-glyoxylate transaminase / serine-glyoxylate transaminase / serine-pyruvate transaminase: agxta, agxtb.
6) Glycine => L-Serine. 5,10-Methylenetetrahydrofolate + Glycine + H2O <=> Tetrahydrofolate + L-Serine (R00945, EC 2.1.2.1). Catalysed by glycine hydroxymethyltransferase: 121940572, 121947535, shmt1 (121956686), shmt2 (121957171).
7) L-Serine + Glyoxylate <=> Hydroxypyruvate + Glycine (R00588, EC 2.6.1.45). Catalysed by alanine-glyoxylate transaminase / serine-glyoxylate transaminase / serine-pyruvate transaminase: agxta, agxtb.
8) Hydroxypyruvate => D-Glycerate. Reaction R01388 or R01392. No gene is listed for this step.
9) D-Glycerate => 3-Phospho-D-glycerate. Reaction R01514. No gene is listed for this step.
10) From the product of step 7: Glycine => Ammonia. Reaction R01221 (gldc, dld, amt, gcshb, 121950673), as in step 4 of reaction sequence 4.

## Reaction sequence 9 (genes listed for only part of it)
1) Propanoyl-CoA => Propenoyl-CoA. Electron-transferring flavoprotein + Propanoyl-CoA <=> Reduced electron-transferring flavoprotein + Propenoyl-CoA (R04432, EC 1.3.8.1). Catalysed by butyryl-CoA dehydrogenase: acads (121959828), 121965722. Alternatively: Propanoyl-CoA + Oxygen <=> Propenoyl-CoA + Hydrogen peroxide (R12356, EC 1.3.3.6). Catalysed by acyl-CoA oxidase: acox1 (121941856), acox3 (121962194).
2) Propenoyl-CoA => 3-Hydroxypropionyl-CoA. 3-Hydroxypropionyl-CoA <=> Propenoyl-CoA + H2O (R03045, EC 4.2.1.17). Catalysed by enoyl-CoA hydratase: echs1 (121940664), echs1 (121954771).
3) 3-Hydroxypropionyl-CoA => 3-Hydroxypropanoate. 3-Hydroxypropanoate + CoA <=> 3-Hydroxypropionyl-CoA + H2O (R03158, EC 3.1.2.4). Catalysed by 3-hydroxyisobutyryl-CoA hydrolase: hibch (121948625).
4) 3-Hydroxypropanoate => 3-Oxopropanoate. Reaction R01608. No gene is listed for this step.
5) 3-Oxopropanoate => Acetyl-CoA. 3-Oxopropanoate + CoA + NAD+ <=> Acetyl-CoA + CO2 + NADH + H+ (R00705, EC 1.2.1.18, 1.2.1.27). Catalysed by malonate-semialdehyde dehydrogenase (acetylating) / methylmalonate-semialdehyde dehydrogenase: aldh6a1 (121953999), 121955358. Alternatively: 3-Oxopropanoate + CoA + NADP+ <=> Acetyl-CoA + CO2 + NADPH + H+ (R00706, EC 1.2.1.18). Catalysed by malonate-semialdehyde dehydrogenase (acetylating) / methylmalonate-semialdehyde dehydrogenase: aldh6a1, 121955358.

## Reaction sequence 10 (genes listed for only part of it)
1) Phosphoenolpyruvate => Oxaloacetate. Reaction R00345. No gene is listed for this step.
2) Oxaloacetate <=> L-Aspartate. L-Aspartate + 2-Oxoglutarate <=> Oxaloacetate + L-Glutamate (R00355, EC 2.6.1.1). Catalysed by aspartate aminotransferase, cytoplasmic: got1l1 (121944956), got1 (121954623), 121966597; aspartate aminotransferase, mitochondrial: 121956984.
3) L-Aspartate <=> Oxaloacetate. Reaction R00355 (got1l1, got1, 121966597, 121956984), as in step 2 of reaction sequence 10.
4) Oxaloacetate <=> (S)-Malate. Reaction R00342 (mdh1ab, mdh2), as in step 10 of reaction sequence 3.
5) (S)-Malate <=> Pyruvate. (S)-Malate + NAD+ <=> Pyruvate + CO2 + NADH + H+ (R00214, EC 1.1.1.38). Catalysed by malate dehydrogenase (oxaloacetate-decarboxylating): me2 (121944511).
6) Pyruvate <=> L-Alanine. L-Alanine + 2-Oxoglutarate <=> Pyruvate + L-Glutamate (R00258, EC 2.6.1.2). Catalysed by alanine transaminase: 121941157, 121951016, gpt (121951325), si:ch211-217a12.1 (121960414), 121966123.
7) L-Alanine <=> Pyruvate. Reaction R00258 (121941157, 121951016, gpt, si:ch211-217a12.1, 121966123), as in step 6 of reaction sequence 10.
8) Pyruvate => Phosphoenolpyruvate. Reaction R00206. No gene is listed for this step.

## Further reactions
- Crotonoyl-CoA <=> (S)-3-Hydroxybutanoyl-CoA. (S)-3-Hydroxybutanoyl-CoA <=> Crotonoyl-CoA + H2O (R03026, EC 4.2.1.17). Catalysed by enoyl-CoA hydratase: echs1.
- Acetoacetyl-CoA <=> Acetyl-CoA. 2 Acetyl-CoA <=> CoA + Acetoacetyl-CoA (R00238, EC 2.3.1.9). Catalysed by acetyl-CoA C-acetyltransferase: acat1 (121952834), acat2 (121955839).
- (2S)-Ethylmalonyl-CoA <=> (2R)-Ethylmalonyl-CoA (R09979, EC 5.1.99.1). Catalysed by methylmalonyl-CoA/ethylmalonyl-CoA epimerase: mcee.
- Pyruvate => Oxaloacetate. ATP + Pyruvate + HCO3- <=> ADP + Orthophosphate + Oxaloacetate (R00344, EC 6.4.1.1). Catalysed by pyruvate carboxylase: pcxb (121962009).
- D-Glycerate => 2-Phospho-D-glycerate. D-Glycerate + ATP <=> 2-Phospho-D-glycerate + ADP (R08572, EC 2.7.1.165). Catalysed by glycerate 2-kinase: glyctk (121958055).
- Acetate => Acetyl-CoA. ATP + Acetate + CoA <=> AMP + Diphosphate + Acetyl-CoA (R00235, EC 6.2.1.1). Catalysed by acetyl-CoA synthetase: acss2 (121946625), acss2l (121951569), acss1 (121955150).
- Glycerone => Glycerone phosphate. ATP + Glycerone <=> ADP + Glycerone phosphate (R01011, EC 2.7.1.29). Catalysed by triose/dihydroxyacetone kinase / FAD-AMP lyase (cyclizing): tkfc (121962471).
- (S)-Malate <=> Pyruvate + CO2. (S)-Malate + NADP+ <=> Pyruvate + CO2 + NADPH + H+ (R00216, EC 1.1.1.40). Catalysed by malate dehydrogenase (oxaloacetate-decarboxylating)(NADP+): me1 (121946259), me3 (121949316).
- D-Ribose 5-phosphate <=> 5-Phospho-alpha-D-ribose 1-diphosphate. ATP + D-Ribose 5-phosphate <=> AMP + 5-Phospho-alpha-D-ribose 1-diphosphate (R01049, EC 2.7.6.1). Catalysed by ribose-phosphate pyrophosphokinase: prps1b (121948320), 121962744.
- 2-Oxoglutarate <=> L-Glutamate. L-Glutamate + NADP+ + H2O <=> 2-Oxoglutarate + Ammonia + NADPH + H+ (R00248, EC 1.4.1.3). Catalysed by glutamate dehydrogenase (NAD(P)+): glud1b (121958869).
- Pyruvate => Acetyl-CoA. Pyruvate + CoA + NAD+ <=> Acetyl-CoA + CO2 + NADH + H+ (R00209, EC 1.2.1.104). Catalysed by pyruvate dehydrogenase E1 component subunit alpha: pdha1b (121939929), pdha1a (121952990); pyruvate dehydrogenase E1 component subunit beta: pdhb (121960233), 121964852; dihydrolipoyl dehydrogenase: dld; pyruvate dehydrogenase E2 component (dihydrolipoyllysine-residue acetyltransferase): dlat (121952390).
- Butanoyl-CoA => Crotonoyl-CoA. Butanoyl-CoA + FAD <=> FADH2 + Crotonoyl-CoA (R01175, EC 1.3.3.6, 1.3.8.1). Catalysed by acyl-CoA oxidase: acox1, acox3; butyryl-CoA dehydrogenase: acads, 121965722.
- 2-Oxoglutarate => Succinyl-CoA. 2-Oxoglutarate + CoA + NAD+ <=> Succinyl-CoA + CO2 + NADH + H+ (R08549, EC 1.2.1.105). Catalysed by 2-oxoglutarate dehydrogenase E1 component: ogdhl; dihydrolipoyl dehydrogenase: dld; 2-oxoglutarate dehydrogenase E2 component (dihydrolipoamide succinyltransferase): dlst, 121955220.
- alpha-D-Glucose 6-phosphate <=> beta-D-Fructose 6-phosphate (R02740, EC 5.3.1.9). Catalysed by glucose-6-phosphate isomerase: gpib, gpia.
- L-Serine => Ammonia + Pyruvate. L-Serine <=> Pyruvate + Ammonia (R00220, EC 4.3.1.17, 4.3.1.19). Catalysed by threonine dehydratase: 121954698; L-serine/L-threonine ammonia-lyase: 121944115, sdsl (121954146).
- Ammonia => Carbamoyl phosphate. 2 ATP + Ammonia + CO2 + H2O <=> 2 ADP + Orthophosphate + Carbamoyl phosphate (R00149, EC 6.3.4.16). Catalysed by carbamoyl-phosphate synthase (ammonia): cps1 (121949412).
- D-Gluconic acid => 6-Phospho-D-gluconate. ATP + D-Gluconic acid <=> ADP + 6-Phospho-D-gluconate (R01737, EC 2.7.1.12). Catalysed by gluconokinase: 121943903.
- Formaldehyde => Formate. S-(Hydroxymethyl)glutathione + NAD+ <=> S-Formylglutathione + NADH + H+ (R06983, EC 1.1.1.284). Catalysed by S-(hydroxymethyl)glutathione dehydrogenase / alcohol dehydrogenase: 121947984, 121948215, 121953396, 121953486, 121953487, 121953506, 121953632, 121953643, 121953889.
- D-Glucono-1,5-lactone => D-Gluconic acid. D-Glucono-1,5-lactone + H2O <=> D-Gluconic acid (R01519, EC 3.1.1.17). Catalysed by gluconolactonase: rgn (121962960).

This pathway is Carbon metabolism - Plectropomus leopardus (leopard coralgrouper).
KEGG pathway plep01200
Class: Pathway map

Carbon metabolism is the most basic aspect of life. This map presents an overall view of central carbon metabolism, where the number of carbons is shown for each compound denoted by a circle, excluding a cofactor (CoA, CoM, THF, or THMPT) that is replaced by an asterisk. The map contains carbon utilization pathways of glycolysis (map00010), pentose phosphate pathway (map00030), and citrate cycle (map00020), and six known carbon fixation pathways (map00710 and map00720) as well as some pathways of methane metabolism (map00680). The six carbon fixation pathways are: (1) reductive pentose phosphate cycle (Calvin cycle) in plants and cyanobacteria that perform oxygenic photosynthesis, (2) reductive citrate cycle in photosynthetic green sulfur bacteria and some chemolithoautotrophs, (3) 3-hydroxypropionate bi-cycle in photosynthetic green nonsulfur bacteria, two variants of 4-hydroxybutyrate pathways in Crenarchaeota called (4) hydroxypropionate-hydroxybutyrate cycle and (5) dicarboxylate-hydroxybutyrate cycle, and (6) reductive acetyl-CoA pathway in methanogenic bacteria.

## Modules complete in this genome
- Serine biosynthesis, glycerate-3P => serine (M00020)
- Citrate cycle, first carbon oxidation, oxaloacetate => 2-oxoglutarate (M00010)
- Citrate cycle, second carbon oxidation, 2-oxoglutarate => oxaloacetate (M00011)
- Glycolysis, core module involving three-carbon compounds (M00002)
- Pentose phosphate pathway (Pentose phosphate cycle) (M00004)
- PRPP biosynthesis, ribose-5P => PRPP (M00005)
- Pentose phosphate pathway, oxidative phase, glucose-6P => ribulose-5P (M00006)
- Glycolysis (Embden-Meyerhof pathway), glucose => pyruvate (M00001)
- Pentose phosphate pathway, non-oxidative phase, fructose-6P => ribose-5P (M00007)
- Citrate cycle (TCA cycle, Krebs cycle) (M00009)
- Propanoyl-CoA metabolism, propanoyl-CoA => succinyl-CoA (M00741)
- Glycine cleavage system (M00621)
- Pyruvate oxidation, pyruvate => acetyl-CoA (M00307)
